One subsystem of KBase model GCF_000828635.1, a genome-scale metabolic model of Sulfuritalea hydrogenivorans sk43H: 20 reactions and 29 genes.
The model file names no subsystems; reactions are grouped by the subsystem or pathway that their identifiers have in BiGG, VMH, KEGG or MetaCyc, so a group may be only a fragment of its pathway.

1. D-Glyceraldehyde-3-phosphate:NAD+ oxidoreductase(phosphorylating), EC 1.2.1.12, 1.2.1.59
   NAD + Phosphate + Glyceraldehyde3-phosphate <-> NADH + H+ + 1,3-Bisphospho-D-glycerate  (cytosol)
   Genes: SUTH_RS03800
   KEGG R01061

2. ATP:3-phospho-D-glycerate 1-phosphotransferase, EC 2.7.2.3
   ATP + 3-Phosphoglycerate <-> ADP + 1,3-Bisphospho-D-glycerate  (cytosol)
   Genes: SUTH_RS03805
   KEGG R01512

3. 3-Phospho-D-glyceroyl phosphate phosphohydrolase, EC 3.6.1.7
   H2O + 1,3-Bisphospho-D-glycerate -> Phosphate + H+ + 3-Phosphoglycerate  (cytosol)
   Genes: SUTH_RS15880
   KEGG R01515

4. 2-Phospho-D-glycerate 2,3-phosphomutase, EC 5.4.2.1, 5.4.2.11, 5.4.2.12
   2-Phospho-D-glycerate <-> 3-Phosphoglycerate  (cytosol)
   Genes: SUTH_RS03545
   KEGG R01518

5. GTP:oxaloacetate carboxy-lyase (adding GTP;phosphoenolpyruvate-forming), EC 4.1.1.32
   Oxaloacetate + GTP -> CO2 + GDP + Phosphoenolpyruvate  (cytosol)
   Genes: SUTH_RS14940
   KEGG R00431

6. ATP:pyruvate 2-O-phosphotransferase, EC 2.7.1.40
   ATP + Pyruvate <-> ADP + Phosphoenolpyruvate + H+  (cytosol)
   Genes: SUTH_RS03810
   KEGG R00200

7. 2-phospho-D-glycerate hydro-lyase (phosphoenolpyruvate-forming), EC 4.2.1.11
   2-Phospho-D-glycerate <-> H2O + Phosphoenolpyruvate  (cytosol)
   Genes: SUTH_RS11720
   KEGG R00658

8. (S)-Lactate:NAD+ oxidoreductase, EC 1.1.1.27
   NAD + L-Lactate <-> NADH + Pyruvate + H+  (cytosol)
   Genes: SUTH_RS14665
   KEGG R00703

9. pyruvate:thiamin diphosphate acetaldehydetransferase (decarboxylating), EC 1.2.4.1, 2.2.1.6, 4.1.1.1
   Pyruvate + TPP + H+ -> CO2 + 2-Hydroxyethyl-ThPP  (cytosol)
   Genes: (SUTH_RS13450 and SUTH_RS13455) or SUTH_RS03670
   KEGG R00014

10. 2-(alpha-Hydroxyethyl)thiamine diphosphate:lipoamide, EC 1.2.4.1
   Lipoamide + 2-Hydroxyethyl-ThPP <-> TPP + S-Acetyldihydrolipoamide  (cytosol)
   Genes: SUTH_RS03670
   KEGG R03270

11. acetyl-CoA:enzyme N6-(dihydrolipoyl)lysine S-acetyltransferase, EC 2.3.1.12
   Acetyl-CoA + Dihydrolipoamide <-> CoA + S-Acetyldihydrolipoamide  (cytosol)
   Genes: SUTH_RS03675 or SUTH_RS14835
   KEGG R02569

12. D-glyceraldehyde-3-phosphate aldose-ketose-isomerase, EC 5.3.1.1
   Glyceraldehyde3-phosphate <-> Glycerone-phosphate  (cytosol)
   Genes: SUTH_RS06825
   KEGG R01015

13. glycogen synthase (ADPGlc), EC 2.4.1.21
   ADPglucose + glycogen(n-1) <-> ADP + Glycogen  (cytosol)
   Genes: SUTH_RS15810

14. ATP:beta-D-glucose 6-phosphotransferase, EC 2.7.1.1, 2.7.1.2
   ATP + beta-D-Glucose <-> ADP + H+ + beta-D-Glucose 6-phosphate  (cytosol)
   Genes: SUTH_RS15770
   KEGG R01600

15. beta-D-Glucose 6-phosphate ketol-isomerase, EC 5.3.1.9
   beta-D-Glucose 6-phosphate <-> D-fructose-6-phosphate  (cytosol)
   Genes: SUTH_RS15805
   KEGG R03321

16. alpha-D-Glucose 6-phosphate ketol-isomerase, EC 5.1.3.15, 5.3.1.9
   D-glucose-6-phosphate <-> beta-D-Glucose 6-phosphate  (cytosol)
   Genes: SUTH_RS15805
   KEGG R02739

17. Ethanol:NAD+ oxidoreductase, EC 1.1.1.1, 1.1.1.71
   NAD + Ethanol <-> NADH + H+ + Acetaldehyde  (cytosol)
   Genes: SUTH_RS08220 and SUTH_RS00390 and SUTH_RS12995 and SUTH_RS14860 and SUTH_RS11655
   KEGG R00754

18. Acetaldehyde:NAD+ oxidoreductase, EC 1.2.1.3, 1.2.1.5
   H2O + NAD + Acetaldehyde -> NADH + Acetate + 2 H+  (cytosol)
   Genes: SUTH_RS13010 and SUTH_RS05840
   KEGG R00710

19. Acetate:CoA ligase (AMP-forming), EC 6.2.1.1
   ATP + CoA + Acetate <-> PPi + AMP + Acetyl-CoA + H+  (cytosol)
   Genes: SUTH_RS11485 and SUTH_RS14585 and SUTH_RS14820
   KEGG R00235

20. alpha-D-Glucose 1-phosphate 1,6-phosphomutase, EC 5.4.2.2, 5.4.2.5
   Glucose-1-phosphate <-> D-glucose-6-phosphate  (cytosol)
   Genes: SUTH_RS12465 and SUTH_RS04025
   KEGG R08639

Subsystem: Glycolysis / Gluconeogenesis